# Sulfur cycle - Novosphingobium resinovorum
KEGG pathway nre01320
Organism: Novosphingobium resinovorum (Prokaryotes > Bacteria > Alphaproteobacteria > Novosphingobium)
Derived from the reference map by orthology, which does not show that the pathway is active here.
Class: Pathway map

Sulfur is one of the six most common chemical elements CHNOPS that constitute living organisms. This map shows a biogeochemical cycle of sulfur compounds and how different microorganisms are responsible for chemical transformations under different environments including atmospheric, hydrospheric and lithospheric environments. Details of chemical reactions and responsible enzymes are shown in map00920 for Sulfur metabolism. Here chemical transformations are represented by KEGG modules, including sulfur reduction from elemental sulfur to hydrogen sulfide by sulfur-reducing bacteria and archaea, sulfide oxidation from hydrogen sulfide to elemental sulfur by sulfur-oxidizing phototrophs, sulfur oxidataion from thiosulfate to sulfate by sulfur-oxidizing chemotrophs, dissimilatory sulfate reduction by sulfate-reducing bacteria and archaea, and assimilatory sulfate reduction by both prokaryotes and eukaryotes excluding animals.

Assimilatory sulfate reduction, sulfate => H2S (module M00176, complete in this genome):
1. Sulfate => Adenylyl sulfate. ATP + Sulfate <=> Diphosphate + Adenylyl sulfate (R00529, EC 2.7.7.4). Catalysed by bifunctional enzyme CysN/CysC: BES08_04945; sulfate adenylyltransferase subunit 2: BES08_04950.
2. Adenylyl sulfate => 3'-Phosphoadenylyl sulfate. ATP + Adenylyl sulfate <=> ADP + 3'-Phosphoadenylyl sulfate (R00509, EC 2.7.1.25). Catalysed by bifunctional enzyme CysN/CysC: BES08_04945.
3. 3'-Phosphoadenylyl sulfate => Sulfite. Thioredoxin + 3'-Phosphoadenylyl sulfate <=> Thioredoxin disulfide + Sulfite + Adenosine 3',5'-bisphosphate (R02021, EC 1.8.4.8). Catalysed by phosphoadenosine phosphosulfate reductase: BES08_00825.
4. Sulfite => Hydrogen sulfide. Hydrogen sulfide + 3 NADP+ + 3 H2O <=> Sulfite + 3 NADPH + 3 H+ (R00858, EC 1.8.1.2). Catalysed by sulfite reductase (NADPH) flavoprotein alpha-component: BES08_16100; sulfite reductase (NADPH) hemoprotein beta-component: BES08_00835, BES08_27515.

Further reactions:
Thiosulfate => Sulfate. Thiosulfate + 5 H2O + 8 Ferricytochrome c <=> 2 Sulfate + 8 Ferrocytochrome c + 10 H+ (R10151). Catalysed by S-sulfosulfanyl-L-cysteine sulfohydrolase: BES08_29760; sulfur-oxidizing protein SoxY: BES08_16055.
Hydrogen sulfide => L-Cysteine. O-Acetyl-L-serine + Hydrogen sulfide <=> L-Cysteine + Acetate (R00897, EC 2.5.1.47). Catalysed by cysteine synthase: BES08_03760, BES08_09805.

Modules complete in this genome:
Cysteine biosynthesis, serine => cysteine (M00021)
Assimilatory sulfate reduction, sulfate => H2S (M00176)
